One subsystem of 158879.11 (emmamglass/PATHGENN), a genome-scale metabolic model of Staphylococcus aureus subsp. aureus N315: 3 reactions and 4 genes.
The model file names no subsystems; reactions are grouped by the subsystem or pathway that their identifiers have in BiGG, VMH, KEGG or MetaCyc, so a group may be only a fragment of its pathway.
The model names genes by KEGG entries, such as sau:SAS044. These are probably homologs, not this organism's own genes.

1. 2-Hydroxy-5-Methyl-Cis,Cis-Muconate 2-Oxo-5-Methyl-Cis-Muconate Isomerase, EC 5.3.2.-
   2-Hydroxy-5-methyl-cis,cis-muconate <-> 2-Oxo-5-methyl-cis-muconate  (cytosol)
   Genes: sau:SAS044

2. 4-Methylcatechol:oxygen 2,3-oxidoreductase(decyclizing), EC 1.13.11.2
   4-Methylcatechol + O2 -> 2-Hydroxy-5-methyl-cis,cis-muconic semialdehyde + H+  (cytosol)
   Genes: add:HUW48_09120 or sau:SA1037 or sau:SA2310

3. 3-Methylcatechol:oxygen 2,3-oxidoreductase(decyclizing), EC 1.13.11.2
   3-Methylcatechol + O2 -> 2-Hydroxy-6-oxo-hept-2,4-dienoate + H+  (cytosol)
   Genes: add:HUW48_09120 or sau:SA1037 or sau:SA2310

Subsystem: Xylene degradation